Cardiolipin Biosynthesis CL(i-12:0/i-12:0/19:0/23:0) (SMP0431113)

Organism: Mus musculus
Category: Metabolite Pathway / Metabolic

Description
Cardiolipin (CL) is an important component of the inner mitochondrial membrane where it constitutes about 20% of the total lipid composition. It is essential for the optimal function of numerous enzymes that are involved in mitochondrial energy metabolism (Wikipedia). Cardiolipin biosynthesis occurs mainly in the mitochondria, but there also exists an alternative synthesis route for CDP-diacylglycerol that takes place in the endoplasmic reticulum. This second route may supplement this pathway. All membrane-localized enzymes are coloured dark green in the image. First, dihydroxyacetone phosphate (or glycerone phosphate) from glycolysis is used by the cytosolic enzyme glycerol-3-phosphate dehydrogenase [NAD(+)] to synthesize sn-glycerol 3-phosphate. Second, the mitochondrial outer membrane enzyme glycerol-3-phosphate acyltransferase esterifies an acyl-group to the sn-1 position of sn-glycerol 3-phosphate to form 1-acyl-sn-glycerol 3-phosphate (lysophosphatidic acid or LPA). Third, the enzyme 1-acyl-sn-glycerol-3-phosphate acyltransferase converts LPA into phosphatidic acid (PA or 1,2-diacyl-sn-glycerol 3-phosphate) by esterifying an acyl-group to the sn-2 position of the glycerol backbone. PA is then transferred to the inner mitochondrial membrane to continue cardiolipin synthesis. Fourth, magnesium-dependent phosphatidate cytidylyltransferase catalyzes the conversion of PA into CDP-diacylglycerol. Fifth, CDP-diacylglycerol--glycerol-3-phosphate 3-phosphatidyltransferase synthesizes phosphatidylglycerophosphate (PGP). Sixth, phosphatidylglycerophosphatase and protein-tyrosine phosphatase dephosphorylates PGP to form phosphatidylglycerol (PG). Last, cardiolipin synthase catalyzes the synthesis of cardiolipin by transferring a phosphatidyl group from a second CDP-diacylglycerol to PG. It requires a divalent metal cation cofactor.

Reactions among these elements
1. Dihydroxyacetone phosphate + NADH => Glycerol 3-phosphate + NAD; enzyme: Glycerol-3-phosphate dehydrogenase [NAD(+)], cytoplasmic (Gpd1)
2. Isododecanoyl-CoA + Glycerol 3-phosphate => Coenzyme A + LysoPA(i-12:0/0:0); enzyme: Glycerol-3-phosphate acyltransferase
3. LysoPA(i-12:0/0:0) + Isododecanoyl-CoA => PA(i-12:0/i-12:0) + Coenzyme A; enzyme: 1-Acyl-sn-glycerol-3-phosphate acyltransferase epsilon
4. Cytidine triphosphate + PA(i-12:0/i-12:0) => Pyrophosphate + CDP-DG(i-12:0/i-12:0); enzyme: Phosphatidate cytidylyltransferase 2
5. CDP-DG(i-12:0/i-12:0) + Glycerol 3-phosphate => PGP(i-12:0/i-12:0) + Cytidine monophosphate; enzyme: CDP-diacylglycerol--glycerol-3-phosphate 3-phosphatidyltransferase, mitochondrial

Proteins
Glycerol-3-phosphate dehydrogenase [NAD(+)], cytoplasmic (Gpd1, P13707); Glycerol-3-phosphate dehydrogenase [NAD(+)], cytoplasmic (Gpd1, Q5DTS5); 1-Acyl-sn-glycerol-3-phosphate acyltransferase epsilon (Agpat5, Q9D1E8); 1-acyl-sn-glycerol-3-phosphate acyltransferase epsilon (Agpat5, Q8CGN6); Phosphatidate cytidylyltransferase 2 (Cds2, Q99L43); Phosphatidate cytidylyltransferase 2 (Cds2, Q6NSU1); CDP-diacylglycerol--glycerol-3-phosphate 3-phosphatidyltransferase, mitochondrial (Pgs1, Q8BHF7); CDP-diacylglycerol--glycerol-3-phosphate 3-phosphatidyltransferase, mitochondrial (Pgs1, Q8R4R7); Phosphatidylglycerophosphatase and protein-tyrosine phosphatase 1 (Ptpmt1, Q66GT5); Phosphatidylglycerophosphatase and protein-tyrosine phosphatase 1 (Ptpmt1, Q9D622); Glycerol-3-phosphate acyltransferase; Cardiolipin synthase

Genes in the diagram
Gpam, Crls1

Metabolites
CDP-DG(i-12:0/i-12:0); Coenzyme A; Cytidine monophosphate; Cytidine triphosphate; Dihydroxyacetone phosphate; Glycerol 3-phosphate; Hydrogen Ion; Isododecanoyl-CoA; LysoPA(i-12:0/0:0); NAD; NADH; PA(i-12:0/i-12:0); PG(16:0/16:0); PGP(i-12:0/i-12:0); Phosphate; Pyrophosphate; Water

References
PMID 3027100, PMID 3755721, PMID 3015943, PMID 1721057, PMID 16682971, PMID 16141072